# 2-Oxocarboxylic acid metabolism - Carboxydocella thermautotrophica
KEGG pathway cthm01210
Organism: Carboxydocella thermautotrophica (Prokaryotes > Bacteria > Clostridia > Carboxydocella)
Genes are placed on KEGG's reference pathway by orthology. The organism may not use every step.
Only part of this genome's gene assignments is listed here.
Class: Pathway map

2-Oxocarboxylic acids, also called 2-oxo acids and alpha-keto acids, are the most elementary set of metabolites that includes pyruvate (2-oxopropanoate), 2-oxobutanoate, oxaloacetate (2-oxosuccinate) and 2-oxoglutarate. This diagram illustrates the architecture of chain extension and modification reaction modules for 2-oxocarboxylic acids. The chain extension module RM001 is a tricarboxylic pathway where acetyl-CoA derived carbon is used to extend the chain length by one. The chain modification modules RM002 (including RM032) and RM033, together with a reductive amination step (RC00006 or RC00036), generate basic and branched-chain amino acids, respectively. The modification module RM030 is used in the biosynthesis of glucosinolates, a class of plant secondary metabolites, for conversion to oxime followed by addition of thio-glucose moiety. Furthermore, the chain extension from 2-oxoadipate to 2-oxosuberate is followed by coenzyme B biosynthesis in methonogenic archaea.

## Valine/isoleucine biosynthesis, pyruvate => valine / 2-oxobutanoate => isoleucine (module M00019, complete in this genome)
1) Pyruvate => (S)-2-Acetolactate. (S)-2-Acetolactate + CO2 <=> 2 Pyruvate (R00226, EC 2.2.1.6). Catalysed by acetolactate synthase I/III small subunit: CFE_0721.
2) (S)-2-Acetolactate <=> 3-Hydroxy-3-methyl-2-oxobutanoic acid (R05071, EC 1.1.1.86). Catalysed by ketol-acid reductoisomerase: CFE_0722.
3) 3-Hydroxy-3-methyl-2-oxobutanoic acid => (R)-2,3-Dihydroxy-3-methylbutanoate. (R)-2,3-Dihydroxy-3-methylbutanoate + NADP+ <=> 3-Hydroxy-3-methyl-2-oxobutanoic acid + NADPH + H+ (R04440, EC 1.1.1.86). Catalysed by ketol-acid reductoisomerase: CFE_0722.
Alternative to steps 2-3: (S)-2-Acetolactate => (R)-2,3-Dihydroxy-3-methylbutanoate. (R)-2,3-Dihydroxy-3-methylbutanoate + NADP+ <=> (S)-2-Acetolactate + NADPH + H+ (R04439, EC 1.1.1.86). Catalysed by ketol-acid reductoisomerase: CFE_0722.
4) (R)-2,3-Dihydroxy-3-methylbutanoate => 3-Methyl-2-oxobutanoic acid. (R)-2,3-Dihydroxy-3-methylbutanoate <=> 3-Methyl-2-oxobutanoic acid + H2O (R04441, EC 4.2.1.9). Catalysed by dihydroxy-acid dehydratase: CFE_0719.
5) 3-Methyl-2-oxobutanoic acid <=> L-Valine. L-Valine + 2-Oxoglutarate <=> 3-Methyl-2-oxobutanoic acid + L-Glutamate (R01214, EC 2.6.1.42). Catalysed by branched-chain amino acid aminotransferase: CFE_0718.
6) New starting compound: 2-Oxobutanoate => (S)-2-Aceto-2-hydroxybutanoate. Pyruvate + 2-Oxobutanoate <=> (S)-2-Aceto-2-hydroxybutanoate + CO2 (R08648, EC 2.2.1.6). Catalysed by acetolactate synthase I/III small subunit: CFE_0721.
7) (S)-2-Aceto-2-hydroxybutanoate <=> (R)-3-Hydroxy-3-methyl-2-oxopentanoate (R05069, EC 1.1.1.86). Catalysed by ketol-acid reductoisomerase: CFE_0722.
8) (R)-3-Hydroxy-3-methyl-2-oxopentanoate => (R)-2,3-Dihydroxy-3-methylpentanoate. (R)-2,3-Dihydroxy-3-methylpentanoate + NADP+ <=> (R)-3-Hydroxy-3-methyl-2-oxopentanoate + NADPH + H+ (R05068, EC 1.1.1.86). Catalysed by ketol-acid reductoisomerase: CFE_0722.
9) (R)-2,3-Dihydroxy-3-methylpentanoate => (S)-3-Methyl-2-oxopentanoic acid. (R)-2,3-Dihydroxy-3-methylpentanoate <=> (S)-3-Methyl-2-oxopentanoic acid + H2O (R05070, EC 4.2.1.9). Catalysed by dihydroxy-acid dehydratase: CFE_0719.
10) (S)-3-Methyl-2-oxopentanoic acid <=> L-Isoleucine. L-Isoleucine + 2-Oxoglutarate <=> (S)-3-Methyl-2-oxopentanoic acid + L-Glutamate (R02199, EC 2.6.1.42). Catalysed by branched-chain amino acid aminotransferase: CFE_0718.

## Ornithine biosynthesis, glutamate => ornithine (module M00028, complete in this genome)
1) L-Glutamate => N-Acetyl-L-glutamate. Acetyl-CoA + L-Glutamate <=> CoA + N-Acetyl-L-glutamate (R00259, EC 2.3.1.1). Catalysed by amino-acid N-acetyltransferase: CFE_2384; glutamate N-acetyltransferase / amino-acid N-acetyltransferase: CFE_2616.
2) N-Acetyl-L-glutamate => N-Acetyl-L-glutamate 5-phosphate. ATP + N-Acetyl-L-glutamate <=> ADP + N-Acetyl-L-glutamate 5-phosphate (R02649, EC 2.7.2.8). Catalysed by acetylglutamate kinase: CFE_2615.
3) N-Acetyl-L-glutamate 5-phosphate => N-Acetyl-L-glutamate 5-semialdehyde. N-Acetyl-L-glutamate 5-semialdehyde + Orthophosphate + NADP+ <=> N-Acetyl-L-glutamate 5-phosphate + NADPH + H+ (R03443, EC 1.2.1.38). Catalysed by N-acetyl-gamma-glutamyl-phosphate reductase: CFE_2617.
4) N-Acetyl-L-glutamate 5-semialdehyde => N-Acetylornithine. N-Acetylornithine + 2-Oxoglutarate <=> N-Acetyl-L-glutamate 5-semialdehyde + L-Glutamate (R02283, EC 2.6.1.11). Catalysed by acetylornithine/N-succinyldiaminopimelate aminotransferase: CFE_2614.
5) N-Acetylornithine => L-Ornithine. N-Acetylornithine + L-Glutamate <=> L-Ornithine + N-Acetyl-L-glutamate (R02282, EC 2.3.1.35). Catalysed by glutamate N-acetyltransferase / amino-acid N-acetyltransferase: CFE_2616.

## Leucine biosynthesis, 2-oxoisovalerate => 2-oxoisocaproate (module M00432, complete in this genome)
1) 3-Methyl-2-oxobutanoic acid + Acetyl-CoA => alpha-Isopropylmalate. Reaction R01213.
2) alpha-Isopropylmalate => (2R,3S)-3-Isopropylmalate. alpha-Isopropylmalate <=> 2-Isopropylmaleate + H2O (R03968, EC 4.2.1.33). Catalysed by 3-isopropylmalate/(R)-2-methylmalate dehydratase large subunit: CFE_0725; 3-isopropylmalate/(R)-2-methylmalate dehydratase small subunit: CFE_0726. Then: (2R,3S)-3-Isopropylmalate <=> 2-Isopropylmaleate + H2O (R04001, EC 4.2.1.33). Catalysed by 3-isopropylmalate/(R)-2-methylmalate dehydratase large subunit: CFE_0725; 3-isopropylmalate/(R)-2-methylmalate dehydratase small subunit: CFE_0726.
3) (2R,3S)-3-Isopropylmalate => 4-Methyl-2-oxopentanoate. (2R,3S)-3-Isopropylmalate + NAD+ <=> (2S)-2-Isopropyl-3-oxosuccinate + NADH + H+ (R04426, EC 1.1.1.85). Catalysed by 3-isopropylmalate dehydrogenase: CFE_0727. Then: 4-Methyl-2-oxopentanoate + CO2 <=> (2S)-2-Isopropyl-3-oxosuccinate (R01652). Non-enzymatic.

## Citrate cycle, first carbon oxidation, oxaloacetate => 2-oxoglutarate (module M00010, partly present)
1) Oxaloacetate + Acetyl-CoA => Citrate. Reaction R00351.
2) Citrate => Isocitrate. Citrate <=> cis-Aconitate + H2O (R01325, EC 4.2.1.3). Catalysed by aconitate hydratase A / 2-methylisocitrate dehydratase: CFE_0517. Then: Isocitrate <=> cis-Aconitate + H2O (R01900, EC 4.2.1.3). Catalysed by aconitate hydratase A / 2-methylisocitrate dehydratase: CFE_0517. Alternatively: Citrate <=> Isocitrate (R01324, EC 4.2.1.3). Catalysed by aconitate hydratase A / 2-methylisocitrate dehydratase: CFE_0517.
3) Isocitrate => 2-Oxoglutarate. Isocitrate + NAD+ <=> 2-Oxoglutarate + CO2 + NADH + H+ (R00709, EC 1.1.1.41). Catalysed by isocitrate dehydrogenase (NAD+): CFE_2578.

## Isoleucine biosynthesis, pyruvate => 2-oxobutanoate (module M00535, partly present)
1) Pyruvate => (R)-2-Methylmalate. Reaction R07399.
2) (R)-2-Methylmalate => 2-Methylmaleate. (R)-2-Methylmalate <=> 2-Methylmaleate + H2O (R03896, EC 4.2.1.35). Catalysed by 3-isopropylmalate/(R)-2-methylmalate dehydratase large subunit: CFE_0725; 3-isopropylmalate/(R)-2-methylmalate dehydratase small subunit: CFE_0726.
3) 2-Methylmaleate => D-erythro-3-Methylmalate. 2-Methylmaleate + H2O <=> D-erythro-3-Methylmalate (R03898, EC 4.2.1.35). Catalysed by 3-isopropylmalate/(R)-2-methylmalate dehydratase large subunit: CFE_0725; 3-isopropylmalate/(R)-2-methylmalate dehydratase small subunit: CFE_0726.
4) D-erythro-3-Methylmalate => 2-Oxobutanoate. 2-Oxobutanoate + CO2 + NADH + H+ <=> D-erythro-3-Methylmalate + NAD+ (R00994, EC 1.1.1.85). Catalysed by 3-isopropylmalate dehydrogenase: CFE_0727.

## Further reactions
L-Aspartate => 4-Phospho-L-aspartate. ATP + L-Aspartate <=> ADP + 4-Phospho-L-aspartate (R00480, EC 2.7.2.4). Catalysed by aspartate kinase: CFE_1240.
4-Phospho-L-aspartate => L-Aspartate 4-semialdehyde. L-Aspartate 4-semialdehyde + Orthophosphate + NADP+ <=> 4-Phospho-L-aspartate + NADPH + H+ (R02291, EC 1.2.1.11). Catalysed by aspartate-semialdehyde dehydrogenase: CFE_1526.
Links 2-Oxoglutarate + L-Phenylalanine and L-Glutamate + Phenylpyruvate. L-Phenylalanine + 2-Oxoglutarate <=> Phenylpyruvate + L-Glutamate (R00694, EC 2.6.1.1). Catalysed by aspartate aminotransferase: CFE_2127.
Links 2-Oxoglutarate + L-Tyrosine and L-Glutamate + 3-(4-Hydroxyphenyl)pyruvate. L-Tyrosine + 2-Oxoglutarate <=> 3-(4-Hydroxyphenyl)pyruvate + L-Glutamate (R00734, EC 2.6.1.1). Catalysed by aspartate aminotransferase: CFE_2127.
2-Oxoglutarate => Succinyl-CoA. 2 Reduced ferredoxin + Succinyl-CoA + CO2 + 2 H+ <=> 2 Oxidized ferredoxin + 2-Oxoglutarate + CoA (R01197, EC 1.2.7.11, 1.2.7.3). Catalysed by 2-oxoglutarate/2-oxoacid ferredoxin oxidoreductase subunit alpha: CFE_0869, CFE_1346; 2-oxoglutarate/2-oxoacid ferredoxin oxidoreductase subunit beta: CFE_0870, CFE_1347.
2-Oxoglutarate => Succinyl-CoA. 2-Oxoglutarate + CoA + NAD+ <=> Succinyl-CoA + CO2 + NADH + H+ (R08549, EC 1.2.1.105). Catalysed by dihydrolipoyl dehydrogenase: CFE_2278.
2-Oxoadipate => Glutaryl-CoA. 2-Oxoadipate + CoA + NAD+ <=> Glutaryl-CoA + CO2 + NADH + H+ (R01933, EC 1.2.1.-). Catalysed by dihydrolipoyl dehydrogenase: CFE_2278.
Pyruvate => Acetyl-CoA. Pyruvate + CoA + NAD+ <=> Acetyl-CoA + CO2 + NADH + H+ (R00209, EC 1.2.1.104). Catalysed by dihydrolipoyl dehydrogenase: CFE_2278.
Pyruvate => Acetyl-CoA. 2 Reduced ferredoxin + Acetyl-CoA + CO2 + 2 H+ <=> 2 Oxidized ferredoxin + Pyruvate + CoA (R01196, EC 1.2.7.11). Catalysed by 2-oxoglutarate/2-oxoacid ferredoxin oxidoreductase subunit alpha: CFE_0869, CFE_1346; 2-oxoglutarate/2-oxoacid ferredoxin oxidoreductase subunit beta: CFE_0870, CFE_1347.
3-Methyl-2-oxobutanoic acid => 2-Methylpropanoyl-CoA. 3-Methyl-2-oxobutanoic acid + CoA + NAD+ <=> 2-Methylpropanoyl-CoA + CO2 + NADH + H+ (R01210, EC 1.2.1.25). Catalysed by dihydrolipoyl dehydrogenase: CFE_2278.
2-Oxobutanoate <=> (S)-2-Aminobutanoate. (S)-2-Aminobutanoate + 2-Oxoglutarate <=> 2-Oxobutanoate + L-Glutamate (R10991, EC 2.6.1.42). Catalysed by branched-chain amino acid aminotransferase: CFE_0718.
(S)-3-Methyl-2-oxopentanoic acid => (S)-2-Methylbutanoyl-CoA. (S)-3-Methyl-2-oxopentanoic acid + CoA + NAD+ <=> (S)-2-Methylbutanoyl-CoA + CO2 + NADH + H+ (R03171, EC 1.2.1.25). Catalysed by dihydrolipoyl dehydrogenase: CFE_2278.
Oxaloacetate <=> L-Aspartate. L-Aspartate + 2-Oxoglutarate <=> Oxaloacetate + L-Glutamate (R00355, EC 2.6.1.1). Catalysed by aspartate aminotransferase: CFE_2127.
alpha-Isopropylmalate => (2R,3S)-3-Isopropylmalate. (2R,3S)-3-Isopropylmalate <=> alpha-Isopropylmalate (R10170, EC 4.2.1.33). Catalysed by 3-isopropylmalate/(R)-2-methylmalate dehydratase large subunit: CFE_0725; 3-isopropylmalate/(R)-2-methylmalate dehydratase small subunit: CFE_0726.
(2R,3S)-3-Isopropylmalate => 4-Methyl-2-oxopentanoate. (2R,3S)-3-Isopropylmalate + NAD+ <=> 4-Methyl-2-oxopentanoate + CO2 + NADH + H+ (R10052, EC 1.1.1.85). Catalysed by 3-isopropylmalate dehydrogenase: CFE_0727.
4-Methyl-2-oxopentanoate <=> L-Leucine. L-Leucine + 2-Oxoglutarate <=> 4-Methyl-2-oxopentanoate + L-Glutamate (R01090, EC 2.6.1.42). Catalysed by branched-chain amino acid aminotransferase: CFE_0718.
4-Methyl-2-oxopentanoate => 3-Methylbutanoyl-CoA. 4-Methyl-2-oxopentanoate + CoA + NAD+ <=> 3-Methylbutanoyl-CoA + CO2 + NADH + H+ (R01651, EC 1.2.1.25). Catalysed by dihydrolipoyl dehydrogenase: CFE_2278.
2-(2'-Methylthio)ethylmalic acid <=> 3-(2'-Methylthio)ethylmalic acid (R08620, EC 4.2.1.170). Catalysed by 3-isopropylmalate/(R)-2-methylmalate dehydratase large subunit: CFE_0725.
Links 2-Oxo-5-methylthiopentanoic acid and Homomethionine. 2-Oxo-5-methylthiopentanoic acid + L-Amino acid <=> Homomethionine + 2-Oxo acid (R08622, EC 2.6.1.-). Catalysed by branched-chain amino acid aminotransferase: CFE_0718.
2-(3'-Methylthio)propylmalic acid <=> 3-(3'-Methylthio)propylmalic acid (R08624, EC 4.2.1.170). Catalysed by 3-isopropylmalate/(R)-2-methylmalate dehydratase large subunit: CFE_0725.
Links 2-Oxo-6-methylthiohexanoic acid and Dihomomethionine. 2-Oxo-6-methylthiohexanoic acid + L-Amino acid <=> Dihomomethionine + 2-Oxo acid (R08626, EC 2.6.1.-). Catalysed by branched-chain amino acid aminotransferase: CFE_0718.
2-(4'-Methylthio)butylmalic acid <=> 3-(4'-Methylthio)butylmalic acid (R08628, EC 4.2.1.170). Catalysed by 3-isopropylmalate/(R)-2-methylmalate dehydratase large subunit: CFE_0725.
2-(5'-Methylthio)pentylmalic acid <=> 3-(5'-Methylthio)pentylmalic acid (R08634, EC 4.2.1.170). Catalysed by 3-isopropylmalate/(R)-2-methylmalate dehydratase large subunit: CFE_0725.
2-(6'-Methylthio)hexylmalic acid <=> 3-(6'-Methylthio)hexylmalic acid (R08641, EC 4.2.1.170). Catalysed by 3-isopropylmalate/(R)-2-methylmalate dehydratase large subunit: CFE_0725.
2-(7'-Methylthio)heptylmalic acid <=> 3-(7'-Methylthio)heptylmalic acid (R08645, EC 4.2.1.170). Catalysed by 3-isopropylmalate/(R)-2-methylmalate dehydratase large subunit: CFE_0725.

## Modules complete in this genome
Valine/isoleucine biosynthesis, pyruvate => valine / 2-oxobutanoate => isoleucine (M00019)
Ornithine biosynthesis, glutamate => ornithine (M00028)
Leucine biosynthesis, 2-oxoisovalerate => 2-oxoisocaproate (M00432)
